GCF_000203855.3_ASM20385v3_genomic (zimmmermann-kogadeeva-group/GEMsembler): 1,4-dimethylbenzene degradation to 4-methylbenzoate
Organism: an organism or community that the file does not name
14 reactions and 5 genes.

1. 4-hydroxybenzaldehyde:NAD+ oxidoreductase, EC 1.2.1.28
   H2O + NAD + p-Hydroxybenzaldehyde <-> 2 H+ + NADH + 4-Hydroxybenzoate  (cytosol)

2. Aromatic alcohol:NAD+ oxidoreductase, EC 1.1.1.90
   NAD + Phenylcarbinol <-> H+ + NADH + Benzaldehyde  (cytosol)
   Genes: NC_004567.2_2716261_2715167

3. Benzaldehyde:NAD+ oxidoreductase, EC 1.2.1.28
   H2O + NAD + Benzaldehyde <-> 2 H+ + NADH + Benzoate  (cytosol)

4. cyclohexanol:NAD+ oxidoreductase, EC 1.1.1.90
   H+ + NADH + Cyclohexanone <-> NAD + Hexalin  (cytosol)
   Genes: NC_004567.2_2716261_2715167 or NC_004567.2_2696694_2697449

5. Phenylethylalcohol:NAD+ oxidoreductase, EC 1.1.1.1
   NAD + 2-phenylethanol <-> H+ + NADH + alpha-Tolualdehyde  (cytosol)
   Genes: NC_004567.2_3285168_3282628 or NC_004567.2_2716261_2715167

6. 4-Hydroxyphenylethanol:NAD+ oxidoreductase, EC 1.1.1.1
   NAD + Tyrosol <-> H+ + NADH + 4-Hydroxyphenylacetaldehyde  (cytosol)
   Genes: NC_004567.2_3285168_3282628 or NC_004567.2_2716261_2715167

7. p-Cumic alcohol:NAD+ oxidoreductase, EC 1.1.1.90
   NAD + p-Cumic alcohol <-> H+ + NADH + Cuminaldehyde  (cytosol)
   Genes: NC_004567.2_2716261_2715167

8. 4-Methylbenzyl alcohol:NAD+ oxidoreductase, EC 1.1.1.90
   NAD + 4-Tolylcarbinol <-> H+ + NADH + p-Tolualdehyde  (cytosol)
   Genes: NC_004567.2_2716261_2715167

9. p-Methylbenzaldehyde:NADP+ oxidoreductase, EC 1.2.1.28
   H2O + NADP + p-Tolualdehyde <-> 2 H+ + NADPH + Toluate  (cytosol)
   Genes: NC_004567.2_2751340_2752707 or NC_004567.2_47257_48570

10. Benzyl alcohol dehydrogenase, EC 1.1.1.90
   NAD + 3-methylbenzylalcohol <-> H+ + NADH + m-Tolualdehyde  (cytosol)
   Genes: NC_004567.2_2716261_2715167

11. rxn03935, EC 1.2.1.28
   H2O + NADP + m-Tolualdehyde <-> 2 H+ + NADPH + m-toluate  (cytosol)
   Genes: NC_004567.2_2751340_2752707 or NC_004567.2_47257_48570

12. rxn03650, EC 1.1.1.90
   NAD + 2-Methylbenzyl alcohol <-> H+ + NADH + o-Tolualdehyde  (cytosol)
   Genes: NC_004567.2_2716261_2715167

13. rxn03934, EC 1.2.1.28
   H2O + NADP + o-Tolualdehyde <-> 2 H+ + NADPH + o-Toluate  (cytosol)
   Genes: NC_004567.2_2751340_2752707 or NC_004567.2_47257_48570

14. 3-hydroxybenzaldehyde:NAD+ oxidoreductase, EC 1.2.1.28
   H2O + NAD + 3-Hydroxybenzaldehyde <-> 2 H+ + NADH + 3-Hydroxybenzoate  (cytosol)

Genes: NC_004567.2_2716261_2715167, NC_004567.2_2696694_2697449, NC_004567.2_3285168_3282628, NC_004567.2_2751340_2752707, NC_004567.2_47257_48570